One subsystem of Gut microbiome atlas model msp_0387, a genome-scale metabolic model of Firmicutes bacterium CAG:882 (metagenomic species pangenome msp_0387): 22 reactions.
The model file names no subsystems; reactions are grouped by the subsystem or pathway that their identifiers have in BiGG, VMH, KEGG or MetaCyc, so a group may be only a fragment of its pathway.

1. ATP:oxaloacetate carboxy-lyase (transphosphorylating), EC 4.1.1.49
   ATP + Oxaloacetate + H+ → ADP + CO2 + Phosphoenolpyruvate  (cytosol)

2. ATP:pyruvate O2-phosphotransferase, EC 2.7.1.40
   ADP + Phosphoenolpyruvate → ATP + Pyruvate  (cytosol)

3. pyruvate:thiamin diphosphate acetaldehydetransferase, EC 1.2.4.1, 2.2.1.6, 4.1.1.1
   Pyruvate + TPP + H+ → CO2 + 2-Hydroxyethyl-ThPP  (cytosol)

4. 2-(alpha-Hydroxyethyl)thiamine diphosphate:lipoamide, EC 1.2.4.1
   Lipoamide + 2-Hydroxyethyl-ThPP → TPP + S-Acetyldihydrolipoamide  (cytosol)

5. (S)-Lactate:NAD+ oxidoreductase, EC 1.1.1.27
   NADH + Pyruvate + H+ → NAD + L-Lactate  (cytosol)

6. pyruvate:ferredoxin 2-oxidoreductase (CoA-acetylating), EC 1.2.7.1
   CoA + Pyruvate + 2 Oxidizedferredoxin → CO2 + Acetyl-CoA + 2 H+ + 2 Reducedferredoxin  (cytosol)

7. 2-Phospho-D-glycerate hydro-lyase, EC 4.2.1.11
   2-Phospho-D-glycerate ⇌ H2O + Phosphoenolpyruvate  (cytosol)

8. Ethanol:NAD+ oxidoreductase, EC 1.1.1.1, 1.1.1.71
   NAD + Ethanol ⇌ NADH + H+ + Acetaldehyde  (cytosol)

9. Acetaldehyde:NAD+ oxidoreductase, EC 1.2.1.3, 1.2.1.5
   H2O + NAD + Acetaldehyde → NADH + Acetate + 2 H+  (cytosol)

10. Acetate:CoA ligase (AMP-forming), EC 6.2.1.1
   ATP + CoA + Acetate + H+ → PPi + AMP + Acetyl-CoA  (cytosol)

11. alpha-D-Glucose 1-phosphate 1,6-phosphomutase, EC 5.4.2.2, 5.4.2.5
   Glucose-1-phosphate ⇌ D-glucose-6-phosphate  (cytosol)

12. alpha-D-Glucose 6-phosphate ketol-isomerase, EC 5.1.3.15, 5.3.1.9
   D-glucose-6-phosphate ⇌ beta-D-Glucose 6-phosphate  (cytosol)

13. beta-D-Glucose 6-phosphate ketol-isomerase, EC 5.3.1.9
   beta-D-Glucose 6-phosphate ⇌ D-fructose-6-phosphate  (cytosol)

14. D-Glyceraldehyde-3-phosphate ketol-isomerase, EC 5.3.1.1
   Glyceraldehyde3-phosphate ⇌ Glycerone-phosphate  (cytosol)

15. D-Glyceraldehyde-3-phosphate:NAD+ oxidoreductase(phosphorylating), EC 1.2.1.12, 1.2.1.13, 1.2.1.59
   NAD + Phosphate + Glyceraldehyde3-phosphate ⇌ NADH + 1,3-Bisphospho-D-glycerate  (cytosol)

16. ATP:3-phospho-D-glycerate 1-phosphotransferase, EC 2.7.2.3
   ADP + 1,3-Bisphospho-D-glycerate → ATP + H+ + 3-Phosphoglycerate  (cytosol)

17. 2-Phospho-D-glycerate 2,3-phosphomutase, EC 5.4.2.1, 5.4.2.4
   2-Phospho-D-glycerate ⇌ 3-Phosphoglycerate  (cytosol)

18. alpha-D-Glucose 1-epimerase, EC 5.1.3.3
   D-Glucose ⇌ beta-D-Glucose  (cytosol)

19. ATP:D-glucose 6-phosphotransferase, EC 2.7.1.1, 2.7.1.2
   ATP + beta-D-Glucose → ADP + beta-D-Glucose 6-phosphate  (cytosol)

20. Protein-N(pai)-phosphohistidine:sugar N(pai)-phosphotransferase, EC 2.7.1.69
   D-Glucose + H+ + Protein N-pros-phosphohistidine → D-glucose-6-phosphate + Protein histidine  (cytosol)

21. Protein-N(pai)-phosphohistidine:sugar N(pai)-phosphotransferase, EC 2.7.1.69
   H+ + Salicin + Protein N-pros-phosphohistidine → Salicin-6P + Protein histidine  (cytosol)

22. Protein-N(pai)-phosphohistidine:sugar N(pai)-phosphotransferase, EC 2.7.1.69
   H+ + Ursin + Protein N-pros-phosphohistidine → Arbutin-6P + Protein histidine  (cytosol)

Subsystem: Glycolysis / Gluconeogenesis